One subsystem of AGORA2 Staphylococcus aureus subsp aureus CIG1176, a genome-scale metabolic model of Staphylococcus aureus subsp aureus CIG1176, version 2.01: 33 reactions and 33 genes.

1. 6-phospho-beta-glucosidase, EC 3.2.1.86
   Water + Salicin 6-phosphate => 2-(Hydroxymethyl)phenol + D-Glucose 6-phosphate  (cytosol)
   Genes: DH40_RS08085
   MetaNetX MNXR68225

2. alpha-D-Glucose 6-phosphate ketol-isomerase, EC 5.3.1.9
   D-Glucose 6-phosphate <=> beta-D-glucose 6-phosphate  (cytosol)
   Genes: DH40_RS11950
   MetaNetX MNXR69084

3. beta-D-Glucose 6-phosphate ketol-isomerase, EC 5.3.1.9
   beta-D-glucose 6-phosphate <=> D-Fructose 6-phosphate  (cytosol)
   Genes: DH40_RS11950
   MetaNetX MNXR82946

4. Phosphofructokinase, EC 2.7.1.11
   ATP + D-Fructose 6-phosphate => ADP + D-Fructose 1,6-bisphosphate + proton  (cytosol)
   Genes: 931445.3.2450_22.peg
   MetaNetX MNXR102507

5. Fructose-Bisphosphate Aldolase, EC 4.1.2.13
   D-Fructose 1,6-bisphosphate <=> Dihydroxyacetone phosphate + Glyceraldehyde 3-phosphate  (cytosol)
   Genes: 931445.3.2651_5.peg or 931445.3.434_4.peg
   Rhea 14732; KEGG R01068; MetaNetX MNXR99459

6. Triose-Phosphate Isomerase, EC 5.3.1.1
   Dihydroxyacetone phosphate <=> Glyceraldehyde 3-phosphate  (cytosol)
   Genes: 931445.3.1434_45.peg
   KEGG R01015; MetaNetX MNXR104918

7. Glyceraldehyde-3-Phosphate Dehydrogenase, EC 1.2.1.12, 1.2.1.59
   Glyceraldehyde 3-phosphate + Nicotinamide adenine dinucleotide + hydrogenphosphate <=> 3-Phospho-D-glyceroyl phosphate + proton + Nicotinamide adenine dinucleotide - reduced  (cytosol)
   Rhea 10303; KEGG R01061; MetaNetX MNXR100040

8. Acylphosphatase, EC 3.6.1.7
   3-Phospho-D-glyceroyl phosphate + Water => 3-Phospho-D-glycerate + proton + hydrogenphosphate  (cytosol)
   Genes: DH40_RS14760
   KEGG R01515; MetaNetX MNXR95410

9. Phosphoglycerate Kinase, EC 2.7.2.3
   3-Phospho-D-glycerate + ATP <=> 3-Phospho-D-glyceroyl phosphate + ADP  (cytosol)
   Genes: 931445.3.1433_30.peg
   Rhea 14804; KEGG R01512; MetaNetX MNXR102538

10. D-Glyceraldehyde-3-phosphate:NADP+ oxidoreductase(phosphorylating), EC 1.2.1.13, 1.2.1.59
   Glyceraldehyde 3-phosphate + Nicotinamide adenine dinucleotide phosphate + hydrogenphosphate <=> 3-Phospho-D-glyceroyl phosphate + proton + Nicotinamide adenine dinucleotide phosphate - reduced  (cytosol)
   Genes: DH40_RS16555
   MetaNetX MNXR50925

11. Phosphoglycerate Mutase, EC 5.4.2.1, 5.4.2.11, 5.4.2.12
   D-Glycerate 2-phosphate <=> 3-Phospho-D-glycerate  (cytosol)
   Genes: 931445.3.1435_34.peg or 931445.3.255_33.peg
   Rhea 15904; KEGG R01518; MetaNetX MNXR102547

12. Fructose-Bisphosphatase, EC 3.1.3.11
   D-Fructose 1,6-bisphosphate + Water => D-Fructose 6-phosphate + hydrogenphosphate  (cytosol)
   Genes: 931445.3.345_9.peg
   MetaNetX MNXR99465

13. Glucose-6-Phosphate Isomerase, EC 5.3.1.9
   D-Glucose 6-phosphate <=> D-Fructose 6-phosphate  (cytosol)
   Genes: 931445.3.1525_27.peg
   MetaNetX MNXR102535

14. Phosphoglucomutase, EC 5.4.2.2, 5.4.2.5, 5.4.2.8
   D-Glucose 1-phosphate <=> D-Glucose 6-phosphate  (cytosol)
   KEGG R08639; MetaNetX MNXR102548

15. Salicin 6 phosphate glucohydrolase, EC 3.2.1.86
   Water + Salicin 6-phosphate => 2-(Hydroxymethyl)phenol + beta-D-glucose 6-phosphate  (cytosol)
   Genes: DH40_RS08085
   MetaNetX MNXR54928

16. Arbutin 6-phosphate glucohydrolase, EC 3.2.1.86
   Arbutin 6-phosphate + Water => D-Glucose 6-phosphate + Hydroquinone  (cytosol)
   Genes: DH40_RS08085
   MetaNetX MNXR80352

17. Arbutin 6-phosphate glucohydrolase, EC 3.2.1.86
   Arbutin 6-phosphate + Water => beta-D-glucose 6-phosphate + Hydroquinone  (cytosol)
   Genes: DH40_RS08085
   MetaNetX MNXR79708

18. alcohol dehydrogenase (ethanol), EC 1.1.1.1, 1.1.1.71
   Ethanol + Nicotinamide adenine dinucleotide <=> Acetaldehyde + proton + Nicotinamide adenine dinucleotide - reduced  (cytosol)
   Genes: DH40_RS07510 or DH40_RS10420 or DH40_RS06650
   Rhea 25293; KEGG R00754; MetaNetX MNXR95725

19. Aldehyde Dehydrogenase (Acetaldehyde, NAD), EC 1.2.1.3, 1.2.1.5
   Acetaldehyde + Water + Nicotinamide adenine dinucleotide => Acetate + 2 proton + Nicotinamide adenine dinucleotide - reduced  (cytosol)
   Genes: DH40_RS18615 or DH40_RS17695
   Rhea 25297; KEGG R00710; MetaNetX MNXR95749

20. Acetyl Coenzyme A Synthetase, EC 6.2.1.1
   Acetate + ATP + Coenzyme A => Acetyl-CoA + AMP + Diphosphate  (cytosol)
   Genes: DH40_RS16810
   Rhea 23179; KEGG R00235; MetaNetX MNXR95413

21. pyruvate dehydrogenase (dihydrolipoamide) reversible, EC 2.3.1.12
   S-Acetyldihydrolipoamide + Coenzyme A <=> Acetyl-CoA + dihydrolipoamide  (cytosol)
   Genes: DH40_RS12670
   MetaNetX MNXR55828

22. pyruvate dehydrogenase (dihydrolipoamide dehydrogenase), EC 1.8.1.4
   dihydrolipoamide + Nicotinamide adenine dinucleotide => proton + lipoamide + Nicotinamide adenine dinucleotide - reduced  (cytosol)
   Genes: DH40_RS15675 or DH40_RS12675 or DH40_RS10355
   MetaNetX MNXR55548

23. Thiamin diphosphate carboxylase
   Acetaldehyde + Thiamine diphosphate <=> Hydroxy ethyl Thiamin diphosphate  (cytosol)
   Genes: DH40_RS07700
   MetaNetX MNXR73687

24. aldehyde dehydrogenase D glyceraldehyde NAD
   D-Glyceraldehyde + Water + Nicotinamide adenine dinucleotide => D-glycerate + 2 proton + Nicotinamide adenine dinucleotide - reduced  (cytosol)
   Genes: DH40_RS17695 or DH40_RS18615

25. 6-phospho-beta-glucosidase, EC 3.2.1.86
   6-Phospho-beta-D-glucosyl-(1,4)-D-glucose + Water => D-Glucose 6-phosphate + D-glucose  (cytosol)
   Genes: DH40_RS08085
   MetaNetX MNXR93692

26. aldose 1-epimerase (glucose), reversible, EC 5.1.3.3
   beta D-glucose <=> D-glucose  (cytosol)
   Genes: DH40_RS04780
   MetaNetX MNXR93728

27. Hexokinase (D-Glucose:ATP), EC 2.7.1.1, 2.7.1.2
   ATP + D-glucose => ADP + D-Glucose 6-phosphate + proton  (cytosol)
   Genes: DH40_RS15820
   Rhea 17828; KEGG R00299; MetaNetX MNXR100612

28. Enolase, EC 4.2.1.11
   D-Glycerate 2-phosphate <=> Water + Phosphoenolpyruvate  (cytosol)
   Genes: 931445.3.1436_3.peg
   Rhea 10167; KEGG R00658; MetaNetX MNXR97932

29. Pyruvate Kinase, EC 2.7.1.40
   ADP + proton + Phosphoenolpyruvate => ATP + Pyruvate  (cytosol)
   Genes: 931445.3.2449_36.peg
   Rhea 18160; KEGG R00200; MetaNetX MNXR103371

30. L-Lactate Dehydrogenase, EC 1.1.1.27
   L-lactate + Nicotinamide adenine dinucleotide <=> proton + Nicotinamide adenine dinucleotide - reduced + Pyruvate  (cytosol)
   Genes: DH40_RS07940 or DH40_RS06150
   Rhea 23447; KEGG R00703; MetaNetX MNXR101040

31. fructose-1-phosphate kinase, EC 2.7.1.56
   ATP + D-Fructose 1-phosphate => ADP + D-Fructose 1,6-bisphosphate + proton  (cytosol)
   Genes: DH40_RS11080 and DH40_RS04035
   MetaNetX MNXR2301

32. ATPD-glucose 6-phosphotransferase, EC 2.7.1.1
   ATP + beta D-glucose => ADP + beta-D-glucose 6-phosphate + proton  (cytosol)
   Genes: DH40_RS15820
   MetaNetX MNXR5673

33. Phosphofructokinase, EC 2.7.1.11
   ATP + D-Tagatose 6-phosphate => ADP + proton + D-Tagatose 1,6-biphosphate  (cytosol)
   Genes: (DH40_RS04035 and DH40_RS11080) or DH40_RS16615
   MetaNetX MNXR4173

Genes: DH40_RS08085, DH40_RS16810, DH40_RS14760, DH40_RS07510, DH40_RS10420, DH40_RS06650, DH40_RS18615, DH40_RS17695, 931445.3.1436_3.peg, 931445.3.2651_5.peg, 931445.3.434_4.peg, 931445.3.345_9.peg, DH40_RS11080, DH40_RS04035, DH40_RS11950, DH40_RS04780, DH40_RS16555, DH40_RS15820, DH40_RS07940, DH40_RS06150, DH40_RS12670, DH40_RS15675, DH40_RS12675, DH40_RS10355, 931445.3.2450_22.peg, DH40_RS16615, 931445.3.1525_27.peg, 931445.3.1433_30.peg, 931445.3.1435_34.peg, 931445.3.255_33.peg, 931445.3.2449_36.peg, DH40_RS07700, 931445.3.1434_45.peg

Subsystem: Glycolysis/gluconeogenesis